Tyrosine metabolism in an organism or community that the file does not name
Subsystem of S12_minglc_871_04-11-2021 (andreas-wagner-uzh/community-assembly-2022), a genome-scale metabolic model of an organism or community that the file does not name. It holds 9 reactions.
The model file names no subsystems; reactions are grouped by the subsystem or pathway that their identifiers have in BiGG, VMH, KEGG or MetaCyc, so a group may be only a fragment of its pathway.

1. 3,4-Dihydroxyphenylacetaldehyde:NAD+ oxidoreductase
   H2O + NAD + 34dhpac <-> NADH + H+ + Homoprotocatechuate  (cytosol)

2. 3-Fumarylpyruvate acylhydrolase
   H2O + 3-Fumarylpyruvate -> Pyruvate + fum  (cytosol)

3. L-Tyrosine:oxygen oxidoreductase
   O2 + 2 H+ + L-Tyrosine -> H2O + L-Dopa  (cytosol)

4. 3-Hydroxy-L-tyrosine carboxy-lyase
   L-Dopa -> CO2 + dopa  (cytosol)

5. rxn01824
   NADPH + O2 + Homogentisate -> H2O + NADP + CO2 + H+ + Gentisate aldehyde  (cytosol)

6. 5-Carboxymethyl-2-hydroxymuconic-semialdehyde:NADP+ oxidoreductase
   H2O + NADP + 5-Carboxymethyl-2-hydroxymuconic semialdehyde <-> NADPH + H+ + 5-Carboxymethyl-2-hydroxymuconate  (cytosol)

7. 5-Carboxymethyl-2-hydroxymuconate
   5-Carboxymethyl-2-hydroxymuconate -> 5-Carboxy-2-oxohept-3-enedioate  (cytosol)

8. 4-hydroxyphenylacetate,NADH:oxygen oxidoreductase (3-hydroxylating)
   NADH + O2 + H+ + 4-Hydroxyphenylacetate -> H2O + NAD + Homoprotocatechuate  (cytosol)

9. 4-hydroxyphenylpyruvate carboxy-lyase
   p-hydroxyphenylpyruvate -> CO2 + 4-Hydroxyphenylacetaldehyde  (cytosol)